m9-EX_glc__D_e10.0-deletion_CraContext_Model (extrevaro/e-merlin): Glycine and Serine Metabolism
Organism: Escherichia coli str. K-12 substr. MG1655
9 reactions and 12 genes.
The model file names no subsystems; reactions are grouped by the subsystem or pathway that their identifiers have in BiGG, VMH, KEGG or MetaCyc, so a group may be only a fragment of its pathway.

1. Glycerate kinase, EC 2.7.1.165, 2.7.1.31
   ATP C10H12N5O13P3 + (R)-Glycerate -> D-Glycerate 2-phosphate + ADP C10H12N5O10P2 + H+  (cytosol)
   Genes: garK

2. Phosphoglycerate dehydrogenase, EC 1.1.1.95
   3-Phospho-D-glycerate + NAD+ -> 3-Phosphohydroxypyruvate + H+ + NADH  (cytosol)
   Genes: serA

3. Phosphoserine transaminase, EC 2.6.1.52
   3-Phosphohydroxypyruvate + L-Glutamate -> 2-Oxoglutarate + O-Phospho-L-serine  (cytosol)
   Genes: serC

4. Phosphoserine phosphatase (L-serine), EC 3.1.3.3
   H2O + O-Phospho-L-serine -> Phosphate + L-Serine  (cytosol)
   Genes: serB

5. Glycine hydroxymethyltransferase, reversible, EC 2.1.2.1
   L-Serine + 5,6,7,8-Tetrahydrofolate <-> Glycine + H2O + 5,10-Methylenetetrahydrofolate  (cytosol)
   Genes: glyA

6. Glycine C-acetyltransferase, EC 2.3.1.29, 2.3.1.37
   Acetyl-CoA + Glycine <-> L-2-Amino-3-oxobutanoate + CoA  (cytosol)
   Genes: kbl

7. L-serine deaminase, EC 4.3.1.15, 4.3.1.17, 4.3.1.19
   L-Serine -> Ammonium + Pyruvate  (cytosol)
   Genes: sdaA or sdaB or tnaA or tdcG

8. D-serine deaminase, EC 4.3.1.18
   D-Serine -> Ammonium + Pyruvate  (cytosol)
   Genes: dsdA

9. L-threonine dehydrogenase, EC 1.1.1.103
   NAD+ + L-Threonine -> L-2-Amino-3-oxobutanoate + H+ + NADH  (cytosol)
   Genes: tdh

Genes: glyA, kbl, garK, serA, serC, serB, dsdA, sdaA, sdaB, tnaA, tdcG, tdh